SGB_021 (petemeng/metagenomics-best-practices): PWY-8140
Organism: an organism or community that the file does not name
5 reactions and 1 gene.

1. glutamine racemase (rxn00417_c0), EC 5.1.1.10, 5.1.1.1
   L-Glutamine <=> D-Glutamine  (cytosol)
   Genes: SGB_021__k141_13579_9
   KEGG R00579; MetaNetX MNXR106589

2. serine racemase (rxn00425_c0), EC 5.1.1.10, 5.1.1.1
   L-Serine <=> D-Serine  (cytosol)
   Genes: SGB_021__k141_13579_9
   KEGG R00589; MetaNetX MNXR104348

3. ornithine racemase (rxn00472_c0), EC 5.1.1.10, 5.1.1.1
   Ornithine <=> D-Ornithine  (cytosol)
   Genes: SGB_021__k141_13579_9
   KEGG R00672; MetaNetX MNXR106636

4. 2-Amino-3-mercaptopropionic acid racemase (rxn00652_c0), EC 5.1.1.10, 5.1.1.1
   L-Cysteine <=> D-Cysteine  (cytosol)
   Genes: SGB_021__k141_13579_9
   KEGG R00903; MetaNetX MNXR106740

5. amino-acid racemase (rxn05955_c0), EC 5.1.1.10, 5.1.1.1
   L-Amino acid <=> D-Amino acid  (cytosol)
   Genes: SGB_021__k141_13579_9
   KEGG R01265; MetaNetX MNXR106895